Tyrosine metabolism in an organism or community that the file does not name
Subsystem of rsol (cdanielmachado/carveme), a genome-scale metabolic model of an organism or community that the file does not name. It holds 7 reactions and 7 genes.
The model file names no subsystems; reactions are grouped by the subsystem or pathway that their identifiers have in BiGG, VMH, KEGG or MetaCyc, so a group may be only a fragment of its pathway.

reaction | equation | compartment | EC | gene rule | PMID
4 Hydroxyphenylpyruvateoxygen oxidoreductase | 3-(4-Hydroxyphenyl)pyruvate + O2 => CO2 + Homogentisate | cytosol | 1.13.11.27 | WP_011002994.1 | -
Homogentisateoxygen 1 2 oxidoreductase  decyclizing | O2 + Homogentisate => H+ + 4 Maleylacetoacetate | cytosol | 1.13.11.5 | WP_011003989.1 | -
Maleylacetoacetate isomerase | 4 Maleylacetoacetate => 4 Fumarylacetoacetate | cytosol | 5.2.1.2 | WP_011001035.1 | -
Fumarylacetoacetase | H2O + 4 Fumarylacetoacetate => Acetoacetate + Fumarate + H+ | cytosol | 3.7.1.2 | WP_011003988.1 | -
4 carboxy 2 hydroxymuconate 6 semialdehyde dehydrogenase | H2O + NAD+ + 2-Hydroxy-5-carboxymethylmuconate-Semialdehyde => 2 H+ + NADH + 5-Carboxymethyl-2-hydroxymuconate | cytosol | 1.2.1.60 | - | -
2-hydroxyhepta-2,4-diene-1,7-dioate isomerase | 2-Hydroxyhepta-2-4-dienedioate <=> 2-Oxohept-3-ene-1,7-dioate | cytosol | - | WP_011001762.1 or WP_011002075.1 | -
2-oxo-hept-3-ene-1,7-dioate hydratase | H2O + 2-Oxohept-3-ene-1,7-dioate => 2,4-Dihydroxyhept-2-enedioate | cytosol | 4.2.1.- | WP_011004189.1 | -